One subsystem of AGORA2 Staphylococcus aureus CN79, a genome-scale metabolic model of Staphylococcus aureus CN79, version 2.01: 11 reactions and 11 genes.

1. acyl-carrier protein synthase, EC 2.7.8.7
   apoprotein + CoA → acyl carrier protein + H+ + adenosine 3,5-bismonophosphate(4-)  (cytosol)
   Genes: CN79_RS14420
   MetaNetX MNXR81542

2. 3-methyl-2-oxobutanoate hydroxymethyltransferase, EC 2.1.2.11
   3-methyl-2-oxobutanoate + H2O + 5,10-Methylenetetrahydrofolate → 2-Dehydropantoate + 5,6,7,8-Tetrahydrofolate  (cytosol)
   Genes: 1242970.3.2560.peg
   MetaNetX MNXR3626

3. 2-dehydropantoate 2-reductase, EC 1.1.1.169
   2-Dehydropantoate + H+ + NADPH → NADP+ + (R)-Pantoate  (cytosol)
   Genes: 1242970.3.2389.peg or 1242970.3.2561.peg

4. pantothenate synthase, EC 6.3.2.1
   beta-alanine + ATP + (R)-Pantoate → AMP + H+ + (R)-Pantothenate + Diphosphate  (cytosol)
   Genes: 1242970.3.2559.peg
   MetaNetX MNXR4088

5. Pantothenate Kinase, EC 2.7.1.33
   ATP + (R)-Pantothenate → D-4-Phosphopantothenate + ADP + H+  (cytosol)
   Genes: 1242970.3.2130_8.peg
   Rhea 16376; KEGG R03018; MetaNetX MNXR103050

6. Phosphopantothenate-Cysteine Ligase, EC 6.3.2.-, 6.3.2.5
   D-4-Phosphopantothenate + ATP + L-cysteine → N-((R)-4-Phosphopantothenoyl)-L-cysteine + AMP + H+ + Diphosphate  (cytosol)
   Genes: CN79_RS09875
   Rhea 25159; KEGG R04230; MetaNetX MNXR103120

7. Phosphopantothenoylcysteine Decarboxylase, EC 4.1.1.36
   N-((R)-4-Phosphopantothenoyl)-L-cysteine + H+ → CO2 + Pantetheine 4-phosphate  (cytosol)
   Genes: 1242970.3.1146.peg or 1242970.3.1761.peg
   Rhea 16796; KEGG R03269; MetaNetX MNXR103098

8. Phosphopantetheine Adenylyltransferase (Ec 2.7.7.3)
   ATP + H+ + Pantetheine 4-phosphate → Dephospho-CoA + Diphosphate  (cytosol)
   Genes: 1242970.3.1056_15.peg
   MetaNetX MNXR4514

9. Dephospho Coenzyme A Kinase, EC 2.7.1.24
   ATP + Dephospho-CoA → ADP + CoA + H+  (cytosol)
   Genes: 1242970.3.1623_12.peg
   Rhea 18248; KEGG R00130; MetaNetX MNXR97762

10. ATP:Pantothenate 4-Phosphotransferase, EC 2.7.1.33
   ATP + pantetheine ⇌ ADP + H+ + Pantetheine 4-phosphate  (cytosol)
   Genes: 1242970.3.2130_8.peg
   MetaNetX MNXR5843

11. (R)-4-Phosphopantothenate:L-Cysteine Ligase Ec:6.3.2.5
   D-4-Phosphopantothenate + CTP + L-cysteine → N-((R)-4-Phosphopantothenoyl)-L-cysteine + CMP + H+ + Diphosphate  (cytosol)
   Genes: 1242970.3.1146.peg
   MetaNetX MNXR4400

Subsystem: CoA synthesis